# Biosynthesis of secondary metabolites - Staphylococcus lugdunensis HKU09-01 (part 2 of 2)
KEGG pathway slg01110
Organism: Staphylococcus lugdunensis HKU09-01 (Prokaryotes > Bacteria > Bacilli > Staphylococcus)
Projected from a reference pathway through KEGG orthologs, so not all of it need apply to this organism.

[Further reactions]
  Pyruvate <=> Acetyl-CoA. Pyruvate + CoA + NAD+ <=> Acetyl-CoA + CO2 + NADH + H+ (R00209, EC 1.2.1.104). Catalysed by pyruvate dehydrogenase E1 component subunit alpha: SLGD_01782; pyruvate dehydrogenase E1 component subunit beta: SLGD_01781; dihydrolipoyl dehydrogenase: SLGD_00229, SLGD_00513, SLGD_01397, SLGD_01779; pyruvate dehydrogenase E2 component (dihydrolipoyllysine-residue acetyltransferase): SLGD_00232, SLGD_01780.
  Pyruvate <=> Acetyl-CoA. 2 Reduced ferredoxin + Acetyl-CoA + CO2 + 2 H+ <=> 2 Oxidized ferredoxin + Pyruvate + CoA (R01196, EC 1.2.7.11). Catalysed by 2-oxoglutarate/2-oxoacid ferredoxin oxidoreductase subunit alpha: SLGD_01605; 2-oxoglutarate/2-oxoacid ferredoxin oxidoreductase subunit beta: SLGD_01604.
  L-Tyrosine <=> 3-(4-Hydroxyphenyl)pyruvate. L-Tyrosine + 2-Oxoglutarate <=> 3-(4-Hydroxyphenyl)pyruvate + L-Glutamate (R00734, EC 2.6.1.9). Catalysed by histidinol-phosphate aminotransferase: SLGD_02109.
  Dimethylallyl diphosphate <=> tRNA containing 6-isopentenyladenosine. Dimethylallyl diphosphate + tRNA adenine <=> Diphosphate + tRNA containing 6-isopentenyladenosine (R01122, EC 2.5.1.75). Catalysed by tRNA dimethylallyltransferase: SLGD_01588.
  Menaquinone <=> Menaquinol. Menaquinone + H+ + NADH <=> Menaquinol + NAD+ (R02964, EC 1.6.5.2). Catalysed by NAD(P)H dehydrogenase (quinone): SLGD_00137.
  Phylloquinol <=> Phylloquinone. Phylloquinone + NADH + H+ <=> Phylloquinol + NAD+ (R03816, EC 1.6.5.2). Catalysed by NAD(P)H dehydrogenase (quinone): SLGD_00137.
  (S)-2-Acetolactate <=> (R)-Acetoin. (S)-2-Acetolactate <=> (R)-Acetoin + CO2 (R02948, EC 4.1.1.5). Catalysed by acetolactate decarboxylase: SLGD_00400.
  Diacetyl <=> (S)-Acetoin. Diacetyl + NADH + H+ <=> (S)-Acetoin + NAD+ (R09078, EC 1.1.1.304). Catalysed by meso-butanediol dehydrogenase / (S,S)-butanediol dehydrogenase / diacetyl reductase: SLGD_00178, SLGD_01196.
  2-Oxoglutarate <=> Succinyl-CoA. 2 Reduced ferredoxin + Succinyl-CoA + CO2 + 2 H+ <=> 2 Oxidized ferredoxin + 2-Oxoglutarate + CoA (R01197, EC 1.2.7.11, 1.2.7.3). Catalysed by 2-oxoglutarate/2-oxoacid ferredoxin oxidoreductase subunit alpha: SLGD_01605; 2-oxoglutarate/2-oxoacid ferredoxin oxidoreductase subunit beta: SLGD_01604.
  2-Oxoglutarate <=> Succinyl-CoA. 2-Oxoglutarate + CoA + NAD+ <=> Succinyl-CoA + CO2 + NADH + H+ (R08549, EC 1.2.1.105). Catalysed by 2-oxoglutarate dehydrogenase E1 component: SLGD_01507; dihydrolipoyl dehydrogenase: SLGD_00229, SLGD_00513, SLGD_01397, SLGD_01779; 2-oxoglutarate dehydrogenase E2 component (dihydrolipoamide succinyltransferase): SLGD_01506.
  L-Glutamate <=> 2-Oxoglutarate. 2 L-Glutamate + NADP+ <=> L-Glutamine + 2-Oxoglutarate + NADPH + H+ (R00114, EC 1.4.1.13). Catalysed by glutamate synthase (NADPH) large chain: SLGD_02444; glutamate synthase (NADPH) small chain: SLGD_02443.
  Uroporphyrinogen I <=> Coproporphyrinogen I. Uroporphyrinogen I <=> Coproporphyrinogen I + 4 CO2 (R04972, EC 4.1.1.37). Catalysed by uroporphyrinogen decarboxylase: SLGD_01129.
  Coproporphyrinogen III <=> Coproporphyrin III. Coproporphyrinogen III + 3 Oxygen <=> Coproporphyrin III + 3 Hydrogen peroxide (R04178, EC 1.3.3.15). Catalysed by protoporphyrinogen/coproporphyrinogen III oxidase: SLGD_01131.
  Heme <=> Heme O. Heme + H2O + trans,trans-Farnesyl diphosphate <=> Heme O + Diphosphate (R07411, EC 2.5.1.141). Catalysed by heme o synthase: SLGD_01757.
  Heme O <=> Heme A. Heme O + H2O + 2 Acceptor <=> Heme A + 2 Reduced acceptor (R07412, EC 1.17.99.9). Catalysed by heme a synthase: SLGD_01758.
  Heme <=> 5-Oxo-delta-bilirubin. Heme + 5 Reduced acceptor + 4 Oxygen <=> 5-Oxo-delta-bilirubin + Fe2+ + Formaldehyde + 5 Acceptor + 4 H2O (R10468, EC 1.14.99.48). Catalysed by heme oxygenase (staphylobilin-producing): SLGD_00072, SLGD_00101.
  3-Phospho-D-glycerate <=> 3-Phospho-D-glyceroyl phosphate. ATP + 3-Phospho-D-glycerate <=> ADP + 3-Phospho-D-glyceroyl phosphate (R01512, EC 2.7.2.3). Catalysed by phosphoglycerate kinase: SLGD_02053.
  3-Phospho-D-glycerate <=> 3-Phosphonooxypyruvate. 3-Phospho-D-glycerate + NAD+ <=> 3-Phosphonooxypyruvate + NADH + H+ (R01513, EC 1.1.1.95). Catalysed by D-3-phosphoglycerate dehydrogenase / 2-oxoglutarate reductase: SLGD_01207.
  L-Serine <=> Pyruvate. L-Serine <=> Pyruvate + Ammonia (R00220, EC 4.3.1.17, 4.3.1.19). Catalysed by L-serine dehydratase: SLGD_00469, SLGD_00470; threonine dehydratase: SLGD_00961, SLGD_02330.
  L-Cystathionine <=> L-Cysteine. L-Cystathionine + H2O <=> L-Cysteine + Ammonia + 2-Oxobutanoate (R01001, EC 4.4.1.1). Catalysed by cystathionine gamma-lyase / homocysteine desulfhydrase: SLGD_02456.
  L-Cystathionine <=> L-Homocysteine. L-Cystathionine + H2O <=> L-Homocysteine + Ammonia + Pyruvate (R01286, EC 4.4.1.13). Catalysed by cysteine-S-conjugate beta-lyase: SLGD_02501; cysteine-S-conjugate beta-lyase: SLGD_00227.
  L-Homocysteine <=> L-Methionine. 5-Methyltetrahydrofolate + L-Homocysteine <=> Tetrahydrofolate + L-Methionine (R00946, EC 2.1.1.13). Catalysed by methionine synthase / methylenetetrahydrofolate reductase (NADH): SLGD_02502.
  2-(2'-Methylthio)ethylmalic acid <=> 3-(2'-Methylthio)ethylmalic acid (R08620, EC 4.2.1.170). Catalysed by 3-isopropylmalate/(R)-2-methylmalate dehydratase large subunit: SLGD_00963.
  2-Oxo-5-methylthiopentanoic acid <=> Homomethionine. 2-Oxo-5-methylthiopentanoic acid + L-Amino acid <=> Homomethionine + 2-Oxo acid (R08622, EC 2.6.1.-). Catalysed by branched-chain amino acid aminotransferase: SLGD_02332.
  L-Homocysteine <=> L-Methionine. 5-Methyltetrahydropteroyltri-L-glutamate + L-Homocysteine <=> Tetrahydropteroyltri-L-glutamate + L-Methionine (R04405, EC 2.1.1.14). Catalysed by 5-methyltetrahydropteroyltriglutamate--homocysteine methyltransferase: SLGD_02503.
  D-Glycerate <=> 2-Phospho-D-glycerate. D-Glycerate + ATP <=> 2-Phospho-D-glycerate + ADP (R08572, EC 2.7.1.165). Catalysed by glycerate 2-kinase: SLGD_00574, SLGD_02087.
  2-Phospho-D-glycerate <=> Phosphoenolpyruvate. 2-Phospho-D-glycerate <=> Phosphoenolpyruvate + H2O (R00658, EC 4.2.1.11). Catalysed by enolase 1/2/3: SLGD_02050.
  2-Phospho-D-glycerate <=> 3-Phospho-D-glycerate (R01518, EC 5.4.2.11, 5.4.2.12). Catalysed by 2,3-bisphosphoglycerate-dependent phosphoglycerate mutase: SLGD_00578, SLGD_02485; 2,3-bisphosphoglycerate-independent phosphoglycerate mutase: SLGD_02051.
  Ammonia <=> L-Glutamine. L-Glutamine + H2O <=> L-Glutamate + Ammonia (R00256, EC 3.5.1.2, 6.3.5.5). Catalysed by carbamoyl-phosphate synthase large subunit: SLGD_01701; carbamoyl-phosphate synthase small subunit: SLGD_01702; phosphoribosylformylglycinamidine synthase subunit PurQ / glutaminase: SLGD_01806.
  L-Proline <=> (S)-1-Pyrroline-5-carboxylate. L-Proline + NAD+ <=> (S)-1-Pyrroline-5-carboxylate + NADH + H+ (R01248, EC 1.5.1.2). Catalysed by pyrroline-5-carboxylate reductase: SLGD_01410.
  L-Proline <=> (S)-1-Pyrroline-5-carboxylate. L-Proline + NADP+ <=> (S)-1-Pyrroline-5-carboxylate + NADPH + H+ (R01251, EC 1.5.1.2). Catalysed by pyrroline-5-carboxylate reductase: SLGD_01410.
  L-Proline <=> (S)-1-Pyrroline-5-carboxylate. L-Proline + Quinone <=> (S)-1-Pyrroline-5-carboxylate + Hydroquinone (R01253, EC 1.5.5.2). Catalysed by proline dehydrogenase: SLGD_01166.
  ATP + Glycerol <=> ADP + sn-Glycerol 3-phosphate (R00847, EC 2.7.1.30). Catalysed by glycerol kinase: SLGD_01592.
  Links D-Glyceraldehyde and D-Glycerate. D-Glyceraldehyde + NAD+ + H2O <=> D-Glycerate + NADH + H+ (R01752, EC 1.2.1.3). Catalysed by aldehyde dehydrogenase (NAD+): SLGD_00479, SLGD_00902.
  Phosphatidate <=> CDP-diacylglycerol. CTP + Phosphatidate <=> Diphosphate + CDP-diacylglycerol (R01799, EC 2.7.7.41). Catalysed by phosphatidate cytidylyltransferase: SLGD_01634.
  Phosphatidate <=> 1-Acyl-sn-glycerol 3-phosphate. Phosphatidate + CoA <=> 1-Acyl-sn-glycerol 3-phosphate + Acyl-CoA (R02241, EC 2.3.1.51). Catalysed by 1-acyl-sn-glycerol-3-phosphate acyltransferase: SLGD_01204.
  Phosphatidylcholine <=> 1,2-Diacyl-sn-glycerol. Phosphatidylcholine + H2O <=> 1,2-Diacyl-sn-glycerol + Choline phosphate (R01312, EC 3.1.4.3). Catalysed by phospholipase C: SLGD_00006.
  1,2-Diacyl-sn-glycerol <=> Phosphatidate. ATP + 1,2-Diacyl-sn-glycerol <=> ADP + Phosphatidate (R02240, EC 2.7.1.107). Catalysed by diacylglycerol kinase (ATP): SLGD_01029.
  Phosphatidylethanolamine <=> 1,2-Diacyl-sn-glycerol. Phosphatidylethanolamine + H2O <=> 1,2-Diacyl-sn-glycerol + Ethanolamine phosphate (R02052, EC 3.1.4.3). Catalysed by phospholipase C: SLGD_00006.
  ADP <=> ATP. ATP + NDP <=> ADP + Nucleoside triphosphate (R00331, EC 2.7.4.6). Catalysed by nucleoside-diphosphate kinase: SLGD_01438.
  L-Ornithine <=> Putrescine. L-Ornithine <=> Putrescine + CO2 (R00670, EC 4.1.1.17). Catalysed by ornithine decarboxylase: SLGD_00246.
  sn-Glycerol 3-phosphate <=> Glycerone phosphate. sn-Glycerol 3-phosphate + NAD+ <=> Glycerone phosphate + NADH + H+ (R00842, EC 1.1.1.94). Catalysed by glycerol-3-phosphate dehydrogenase (NAD(P)+): SLGD_01433.
  sn-Glycerol 3-phosphate <=> Glycerone phosphate. sn-Glycerol 3-phosphate + NADP+ <=> Glycerone phosphate + NADPH + H+ (R00844, EC 1.1.1.94). Catalysed by glycerol-3-phosphate dehydrogenase (NAD(P)+): SLGD_01433.
  sn-Glycerol 3-phosphate <=> Glycerone phosphate. sn-Glycerol 3-phosphate + FAD <=> Glycerone phosphate + FADH2 (R00848, EC 1.1.5.3). Catalysed by glycerol-3-phosphate dehydrogenase: SLGD_01591.
  sn-Glycerol 3-phosphate <=> 1-Acyl-sn-glycerol 3-phosphate. Acyl phosphate + sn-Glycerol 3-phosphate <=> 1-Acyl-sn-glycerol 3-phosphate + Orthophosphate (R12241, EC 2.3.1.275). Catalysed by acyl phosphate:glycerol-3-phosphate acyltransferase: SLGD_01546.
  D-Ribulose 5-phosphate <=> D-Xylulose 5-phosphate (R01529, EC 5.1.3.1). Catalysed by ribulose-phosphate 3-epimerase: SLGD_01684.
  2-Polyprenyl-6-methoxy-1,4-benzoquinone <=> 2-Polyprenyl-3-methyl-6-methoxy-1,4-benzoquinone. 2-Polyprenyl-6-methoxy-1,4-benzoquinone + S-Adenosyl-L-methionine <=> 2-Polyprenyl-3-methyl-6-methoxy-1,4-benzoquinone + S-Adenosyl-L-homocysteine (R08774). Catalysed by demethylmenaquinone methyltransferase / 2-methoxy-6-polyprenyl-1,4-benzoquinol methylase: SLGD_01436.
  D-Fructose 6-phosphate <=> D-Fructose 1,6-bisphosphate. ATP + D-Fructose 6-phosphate <=> ADP + D-Fructose 1,6-bisphosphate (R00756, EC 2.7.1.11). Catalysed by 6-phosphofructokinase 1: SLGD_01231.
  D-Fructose 1,6-bisphosphate <=> Glycerone phosphate + D-Glyceraldehyde 3-phosphate (R01068, EC 4.1.2.13). Catalysed by fructose-bisphosphate aldolase, class I: SLGD_00388; fructose-bisphosphate aldolase, class II: SLGD_00899.
  D-Glyceraldehyde 3-phosphate <=> Glycerone phosphate (R01015, EC 5.3.1.1). Catalysed by triosephosphate isomerase (TIM): SLGD_02052.
  D-Glyceraldehyde 3-phosphate <=> 3-Phospho-D-glyceroyl phosphate. D-Glyceraldehyde 3-phosphate + Orthophosphate + NAD+ <=> 3-Phospho-D-glyceroyl phosphate + NADH + H+ (R01061, EC 1.2.1.12, 1.2.1.59). Catalysed by glyceraldehyde 3-phosphate dehydrogenase (phosphorylating): SLGD_02054; glyceraldehyde-3-phosphate dehydrogenase (NAD(P)+) (phosphorylating): SLGD_01241.
  D-Glyceraldehyde 3-phosphate <=> 3-Phospho-D-glyceroyl phosphate. D-Glyceraldehyde 3-phosphate + Orthophosphate + NADP+ <=> 3-Phospho-D-glyceroyl phosphate + NADPH + H+ (R01063, EC 1.2.1.59). Catalysed by glyceraldehyde-3-phosphate dehydrogenase (NAD(P)+) (phosphorylating): SLGD_01241.
  D-Glyceraldehyde 3-phosphate + D-Fructose 6-phosphate <=> D-Erythrose 4-phosphate + D-Xylulose 5-phosphate. D-Fructose 6-phosphate + D-Glyceraldehyde 3-phosphate <=> D-Erythrose 4-phosphate + D-Xylulose 5-phosphate (R01067, EC 2.2.1.1). Catalysed by transketolase: SLGD_01556.
  D-Glyceraldehyde 3-phosphate + Sedoheptulose 7-phosphate <=> D-Xylulose 5-phosphate + D-Ribose 5-phosphate. Sedoheptulose 7-phosphate + D-Glyceraldehyde 3-phosphate <=> D-Ribose 5-phosphate + D-Xylulose 5-phosphate (R01641, EC 2.2.1.1). Catalysed by transketolase: SLGD_01556.
  D-Ribose 5-phosphate <=> 5-Phospho-alpha-D-ribose 1-diphosphate. ATP + D-Ribose 5-phosphate <=> AMP + 5-Phospho-alpha-D-ribose 1-diphosphate (R01049, EC 2.7.6.1). Catalysed by ribose-phosphate pyrophosphokinase: SLGD_02408.
  D-Ribose 5-phosphate <=> D-Ribulose 5-phosphate (R01056, EC 5.3.1.6). Catalysed by ribose 5-phosphate isomerase A: SLGD_00698.
  D-Glyceraldehyde 3-phosphate + Sedoheptulose 7-phosphate <=> D-Erythrose 4-phosphate + D-Fructose 6-phosphate. Sedoheptulose 7-phosphate + D-Glyceraldehyde 3-phosphate <=> D-Erythrose 4-phosphate + D-Fructose 6-phosphate (R08575, EC 2.2.1.2). Catalysed by transaldolase: SLGD_01155.
  D-Fructose 6-phosphate <=> D-Fructose 1,6-bisphosphate. D-Fructose 1,6-bisphosphate + H2O <=> D-Fructose 6-phosphate + Orthophosphate (R00762, EC 3.1.3.11). Catalysed by fructose-1,6-bisphosphatase III: SLGD_00492.
  2-Oxoadipate <=> Glutaryl-CoA. 2-Oxoadipate + CoA + NAD+ <=> Glutaryl-CoA + CO2 + NADH + H+ (R01933, EC 1.2.1.-). Catalysed by dihydrolipoyl dehydrogenase: SLGD_00229, SLGD_00513, SLGD_01397, SLGD_01779; 2-oxoglutarate dehydrogenase E2 component (dihydrolipoamide succinyltransferase): SLGD_01506.
  Indole <=> L-Tryptophan. L-Serine + Indole <=> L-Tryptophan + H2O (R00674, EC 4.2.1.20). Catalysed by tryptophan synthase alpha chain: SLGD_01470; tryptophan synthase beta chain: SLGD_01469.
  2,3,4,5-Tetrahydrodipicolinate <=> N-Acetyl-L-2-amino-6-oxopimelate. 2,3,4,5-Tetrahydrodipicolinate + Acetyl-CoA + H2O <=> N-Acetyl-L-2-amino-6-oxopimelate + CoA (R04364, EC 2.3.1.89). Catalysed by tetrahydrodipicolinate N-acetyltransferase: SLGD_01490.
  L-Arginine <=> L-Citrulline. L-Arginine + H2O <=> L-Citrulline + Ammonia (R00552, EC 3.5.3.6). Catalysed by arginine deiminase: SLGD_00317.
  Prephenate <=> 3-(4-Hydroxyphenyl)pyruvate. Prephenate + NAD+ <=> 3-(4-Hydroxyphenyl)pyruvate + CO2 + NADH + H+ (R01728, EC 1.3.1.12). Catalysed by prephenate dehydrogenase: SLGD_01535.
  Isocitrate <=> Oxalosuccinate. Isocitrate + NADP+ <=> Oxalosuccinate + NADPH + H+ (R01899, EC 1.1.1.42). Catalysed by isocitrate dehydrogenase: SLGD_01235.
  Oxalosuccinate <=> 2-Oxoglutarate. Oxalosuccinate <=> 2-Oxoglutarate + CO2 (R00268, EC 1.1.1.42). Catalysed by isocitrate dehydrogenase: SLGD_01235.
  (S)-Malate <=> Oxaloacetate. (S)-Malate + Quinone <=> Oxaloacetate + Hydroquinone (R00361, EC 1.1.5.4). Catalysed by malate dehydrogenase (quinone): SLGD_00379, SLGD_00674.
  (S)-Malate <=> Fumarate. (S)-Malate <=> Fumarate + H2O (R01082, EC 4.2.1.2). Catalysed by fumarate hydratase, class II: SLGD_01110.
  D-Glucose 1-phosphate <=> alpha-D-Glucose 6-phosphate (R00959, EC 5.4.2.2). Catalysed by phosphoglucomutase: SLGD_00511.
  alpha-D-Glucose 6-phosphate <=> beta-D-Glucose 6-phosphate (R02739, EC 5.3.1.9). Catalysed by glucose-6-phosphate isomerase: SLGD_01896.
  beta-D-Glucose 6-phosphate <=> D-Glucono-1,5-lactone 6-phosphate. beta-D-Glucose 6-phosphate + NADP+ <=> D-Glucono-1,5-lactone 6-phosphate + NADPH + H+ (R02736, EC 1.1.1.363, 1.1.1.49). Catalysed by glucose-6-phosphate 1-dehydrogenase: SLGD_01408.
  D-Glucono-1,5-lactone 6-phosphate <=> 6-Phospho-D-gluconate. D-Glucono-1,5-lactone 6-phosphate + H2O <=> 6-Phospho-D-gluconate (R02035, EC 3.1.1.31). Catalysed by 6-phosphogluconolactonase: SLGD_01006.
  6-Phospho-D-gluconate <=> D-Ribulose 5-phosphate. 6-Phospho-D-gluconate + NADP+ <=> D-Ribulose 5-phosphate + CO2 + NADPH + H+ (R01528, EC 1.1.1.44). Catalysed by 6-phosphogluconate dehydrogenase: SLGD_01404.
  6-Phospho-D-gluconate <=> D-Ribulose 5-phosphate. 6-Phospho-D-gluconate + NAD+ <=> D-Ribulose 5-phosphate + CO2 + NADH + H+ (R10221, EC 1.1.1.343). Catalysed by 6-phosphogluconate dehydrogenase: SLGD_01404.
  beta-D-Glucose 6-phosphate <=> D-Glucono-1,5-lactone 6-phosphate. beta-D-Glucose 6-phosphate + NAD+ <=> D-Glucono-1,5-lactone 6-phosphate + NADH + H+ (R10907, EC 1.1.1.363). Catalysed by glucose-6-phosphate 1-dehydrogenase: SLGD_01408.
  alpha-D-Glucose 6-phosphate <=> beta-D-Fructose 6-phosphate (R02740, EC 5.3.1.9). Catalysed by glucose-6-phosphate isomerase: SLGD_01896.
  alpha-D-Glucose 6-phosphate <=> D-Fructose 6-phosphate (R13199, EC 5.3.1.9). Catalysed by glucose-6-phosphate isomerase: SLGD_01896.
  D-Glucose 1-phosphate <=> D-Glucose 6-phosphate (R08639, EC 5.4.2.2). Catalysed by phosphoglucomutase: SLGD_00511.
  D-Glucose 6-phosphate <=> D-Glucose. ATP + D-Glucose <=> ADP + D-Glucose 6-phosphate (R00299, EC 2.7.1.2). Catalysed by glucokinase: SLGD_01368.
  D-Gluconic acid <=> 6-Phospho-D-gluconate. ATP + D-Gluconic acid <=> ADP + 6-Phospho-D-gluconate (R01737, EC 2.7.1.12). Catalysed by gluconokinase: SLGD_00507.
  D-Glucose 6-phosphate <=> D-Fructose 6-phosphate (R00771, EC 5.3.1.9). Catalysed by glucose-6-phosphate isomerase: SLGD_01896.
  1D-myo-Inositol 3-phosphate <=> myo-Inositol. 1D-myo-Inositol 3-phosphate + H2O <=> myo-Inositol + Orthophosphate (R01187, EC 3.1.3.25). Catalysed by myo-inositol-1(or 4)-monophosphatase: SLGD_00718, SLGD_01767.
  L-Homoserine <=> O-Succinyl-L-homoserine. Succinyl-CoA + L-Homoserine <=> CoA + O-Succinyl-L-homoserine (R01777, EC 2.3.1.46). Catalysed by homoserine O-acetyltransferase/O-succinyltransferase: SLGD_02557.
  O-Succinyl-L-homoserine <=> Succinate + L-Cystathionine. O-Succinyl-L-homoserine + L-Cysteine <=> L-Cystathionine + Succinate (R03260, EC 2.5.1.48). Catalysed by cystathionine gamma-synthase: SLGD_02500.
  Succinate <=> Succinyl-CoA. ATP + Succinate + CoA <=> ADP + Orthophosphate + Succinyl-CoA (R00405, EC 6.2.1.5). Catalysed by succinyl-CoA synthetase alpha subunit: SLGD_01649; succinyl-CoA synthetase beta subunit: SLGD_01650.
  Succinate <=> Fumarate. Quinone + Succinate <=> Hydroquinone + Fumarate (R02164, EC 1.3.5.1). Catalysed by succinate dehydrogenase flavoprotein subunit: SLGD_01734; succinate dehydrogenase iron-sulfur subunit: SLGD_01733; succinate dehydrogenase cytochrome b subunit: SLGD_01735.
  L-Threonine <=> Glycine. L-Threonine <=> Glycine + Acetaldehyde (R00751, EC 4.1.2.48). Catalysed by threonine aldolase: SLGD_01581.
  L-Threonine <=> 2-Oxobutanoate. L-Threonine <=> 2-Oxobutanoate + Ammonia (R00996, EC 4.3.1.19). Catalysed by threonine dehydratase: SLGD_00961, SLGD_02330.
  Penicillin <=> 6-Aminopenicillanate. Penicillin + H2O <=> Carboxylate + 6-Aminopenicillanate (R02170, EC 3.5.1.11). Catalysed by penicillin V amidase: SLGD_02308.
  Fe-coproporphyrin III <=> Coproporphyrin III. Fe-coproporphyrin III + 2 H+ <=> Coproporphyrin III + Fe2+ (R11329, EC 4.99.1.9). Catalysed by protoporphyrin/coproporphyrin ferrochelatase: SLGD_01130.
  Aminofructose 6-phosphate <=> Iminoerythrose 4-phosphate. Aminofructose 6-phosphate + D-Ribose 5-phosphate <=> Iminoerythrose 4-phosphate + Sedoheptulose 7-phosphate (R06590, EC 2.2.1.1). Catalysed by transketolase: SLGD_01556.
  4,4'-Diaponeurosporene <=> 4,4'-Diaponeurosporenic acid. 4,4'-Diaponeurosporene + 3 Reduced acceptor + 3 Oxygen <=> 4,4'-Diaponeurosporenic acid + 3 Acceptor + 4 H2O (R07654). Catalysed by diapolycopene oxygenase: SLGD_00185.
  4,4'-Diaponeurosporene <=> 4,4'-Diapolycopene. 4,4'-Diaponeurosporene + FAD <=> 4,4'-Diapolycopene + FADH2 (R09746, EC 1.3.8.2). Catalysed by 4,4'-diapophytoene desaturase: SLGD_00188.
  4,4'-Diapolycopene <=> 4,4'-Diapolycopenedial. 4,4'-Diapolycopene + 4 Reduced acceptor + 4 Oxygen <=> 4,4'-Diapolycopenedial + 4 Acceptor + 6 H2O (R09671, EC 1.14.99.44). Catalysed by diapolycopene oxygenase: SLGD_00185.
  4,4'-Diapolycopenedial <=> 4,4'-Diapolycopene-4,4'-dioate. 4,4'-Diapolycopenedial + 2 H2O + 2 Acceptor <=> 4,4'-Diapolycopene-4,4'-dioate + 2 Reduced acceptor (R11914, EC 1.2.99.10). Catalysed by 4,4'-diapolycopenoate synthase / 4,4'-diaponeurosporenal dehydrogenase: SLGD_01007.
  AMP <=> ADP. ATP + AMP <=> 2 ADP (R00127, EC 2.7.4.3). Catalysed by adenylate kinase: SLGD_00793.
  IMP <=> 1-(5'-Phosphoribosyl)-5-formamido-4-imidazolecarboxamide. IMP + H2O <=> 1-(5'-Phosphoribosyl)-5-formamido-4-imidazolecarboxamide (R01127, EC 3.5.4.10). Catalysed by phosphoribosylaminoimidazolecarboxamide formyltransferase / IMP cyclohydrolase: SLGD_01801.
  IMP <=> Xanthosine 5'-phosphate. IMP + NAD+ + H2O <=> Xanthosine 5'-phosphate + NADH + H+ (R01130, EC 1.1.1.205). Catalysed by IMP dehydrogenase: SLGD_02472.
  Xanthosine 5'-phosphate <=> Xanthine. Xanthosine 5'-phosphate + Diphosphate <=> Xanthine + 5-Phospho-alpha-D-ribose 1-diphosphate (R02142, EC 2.4.2.22, 2.4.2.8). Catalysed by hypoxanthine phosphoribosyltransferase: SLGD_02398; xanthine phosphoribosyltransferase: SLGD_02474.
  Xanthosine <=> Xanthine. Xanthosine + Orthophosphate <=> Xanthine + alpha-D-Ribose 1-phosphate (R02297, EC 2.4.2.1). Catalysed by purine-nucleoside phosphorylase: SLGD_00877.
  L-Asparagine <=> L-Aspartate. L-Asparagine + H2O <=> L-Aspartate + Ammonia (R00485, EC 3.5.1.1). Catalysed by L-asparaginase: SLGD_01429.
  Sulfate <=> Adenylyl sulfate. ATP + Sulfate <=> Diphosphate + Adenylyl sulfate (R00529, EC 2.7.7.4). Catalysed by sulfate adenylyltransferase: SLGD_00361.
  (S)-Lactate <=> Pyruvate. (S)-Lactate + NAD+ <=> Pyruvate + NADH + H+ (R00703, EC 1.1.1.27). Catalysed by L-lactate dehydrogenase: SLGD_00048, SLGD_00459.
  Ethanol <=> Acetaldehyde. Ethanol + NAD+ <=> Acetaldehyde + NADH + H+ (R00754, EC 1.1.1.1). Catalysed by alcohol dehydrogenase, propanol-preferring: SLGD_02225.
  5-Phosphoribosylamine <=> 5-Phospho-alpha-D-ribose 1-diphosphate. 5-Phosphoribosylamine + Diphosphate + L-Glutamate <=> L-Glutamine + 5-Phospho-alpha-D-ribose 1-diphosphate + H2O (R01072, EC 2.4.2.14). Catalysed by amidophosphoribosyltransferase: SLGD_01804.
  L-Leucine <=> 4-Methyl-2-oxopentanoate. L-Leucine + 2-Oxoglutarate <=> 4-Methyl-2-oxopentanoate + L-Glutamate (R01090, EC 2.6.1.42). Catalysed by branched-chain amino acid aminotransferase: SLGD_02332.
  alpha-D-Glucose <=> beta-D-Glucose (R01602, EC 5.1.3.3). Catalysed by aldose 1-epimerase: SLGD_00696.
  beta-D-Glucose <=> beta-D-Glucose 6-phosphate. ATP + beta-D-Glucose <=> ADP + beta-D-Glucose 6-phosphate (R01600, EC 2.7.1.2). Catalysed by glucokinase: SLGD_01368.
  Apo-[acyl-carrier protein] <=> Acyl-carrier protein. CoA + Apo-[acyl-carrier protein] <=> Adenosine 3',5'-bisphosphate + Acyl-carrier protein (R01625, EC 2.7.8.7). Catalysed by holo-[acyl-carrier protein] synthase: SLGD_00945.
  alpha-D-Glucose <=> alpha-D-Glucose 6-phosphate. ATP + alpha-D-Glucose <=> ADP + alpha-D-Glucose 6-phosphate (R01786, EC 2.7.1.2). Catalysed by glucokinase: SLGD_01368.
  (R,R)-Butane-2,3-diol <=> (R)-Acetoin. (R,R)-Butane-2,3-diol + NAD+ <=> (R)-Acetoin + NADH + H+ (R02946, EC 1.1.1.4). Catalysed by (R,R)-butanediol dehydrogenase / meso-butanediol dehydrogenase / diacetyl reductase: SLGD_00543; meso-butanediol dehydrogenase / (S,S)-butanediol dehydrogenase / diacetyl reductase: SLGD_00178, SLGD_01196.
  Links (S)-2-Methylbutanoyl-CoA and CoA. (S)-2-Methylbutanoyl-CoA + Enzyme N6-(dihydrolipoyl)lysine <=> CoA + [Dihydrolipoyllysine-residue (2-methylpropanoyl)transferase] S-(2-methylbutanoyl)dihydrolipoyllysine (R03174, EC 2.3.1.168). Catalysed by 2-oxoisovalerate dehydrogenase E2 component (dihydrolipoyl transacylase): SLGD_01400.
  (S,S)-Butane-2,3-diol <=> (S)-Acetoin. (S,S)-Butane-2,3-diol + NAD+ <=> (S)-Acetoin + NADH + H+ (R03707, EC 1.1.1.76). Catalysed by meso-butanediol dehydrogenase / (S,S)-butanediol dehydrogenase / diacetyl reductase: SLGD_00178, SLGD_01196.
  5-Phosphoribosylamine <=> 5'-Phosphoribosylglycinamide. ATP + 5-Phosphoribosylamine + Glycine <=> ADP + Orthophosphate + 5'-Phosphoribosylglycinamide (R04144, EC 6.3.4.13). Catalysed by phosphoribosylamine---glycine ligase: SLGD_01800.
  5'-Phosphoribosylglycinamide <=> 5'-Phosphoribosyl-N-formylglycinamide. 10-Formyltetrahydrofolate + 5'-Phosphoribosylglycinamide <=> Tetrahydrofolate + 5'-Phosphoribosyl-N-formylglycinamide (R04325, EC 2.1.2.2). Catalysed by phosphoribosylglycinamide formyltransferase 1: SLGD_01802.
  5'-Phosphoribosyl-N-formylglycinamide <=> 2-(Formamido)-N1-(5'-phosphoribosyl)acetamidine. ATP + 5'-Phosphoribosyl-N-formylglycinamide + L-Glutamine + H2O <=> ADP + Orthophosphate + 2-(Formamido)-N1-(5'-phosphoribosyl)acetamidine + L-Glutamate (R04463, EC 6.3.5.3). Catalysed by phosphoribosylformylglycinamidine synthase subunit PurS: SLGD_01807; phosphoribosylformylglycinamidine synthase subunit PurQ / glutaminase: SLGD_01806; phosphoribosylformylglycinamidine synthase subunit PurL: SLGD_01805.
  2-(Formamido)-N1-(5'-phosphoribosyl)acetamidine <=> Aminoimidazole ribotide. ATP + 2-(Formamido)-N1-(5'-phosphoribosyl)acetamidine <=> ADP + Orthophosphate + Aminoimidazole ribotide (R04208, EC 6.3.3.1). Catalysed by phosphoribosylformylglycinamidine cyclo-ligase: SLGD_01803.
  Aminoimidazole ribotide <=> 5-Carboxyamino-1-(5-phospho-D-ribosyl)imidazole. ATP + Aminoimidazole ribotide + HCO3- <=> ADP + Orthophosphate + 5-Carboxyamino-1-(5-phospho-D-ribosyl)imidazole (R07404, EC 6.3.4.18). Catalysed by 5-(carboxyamino)imidazole ribonucleotide synthase: SLGD_01809.
  5-Carboxyamino-1-(5-phospho-D-ribosyl)imidazole <=> 1-(5-Phospho-D-ribosyl)-5-amino-4-imidazolecarboxylate (R07405, EC 5.4.99.18). Catalysed by 5-(carboxyamino)imidazole ribonucleotide mutase: SLGD_01810.
  1-(5-Phospho-D-ribosyl)-5-amino-4-imidazolecarboxylate <=> 1-(5'-Phosphoribosyl)-5-amino-4-(N-succinocarboxamide)-imidazole. ATP + 1-(5-Phospho-D-ribosyl)-5-amino-4-imidazolecarboxylate + L-Aspartate <=> ADP + Orthophosphate + 1-(5'-Phosphoribosyl)-5-amino-4-(N-succinocarboxamide)-imidazole (R04591, EC 6.3.2.6). Catalysed by phosphoribosylaminoimidazole-succinocarboxamide synthase: SLGD_01808.
  1-(5'-Phosphoribosyl)-5-amino-4-(N-succinocarboxamide)-imidazole <=> 1-(5'-Phosphoribosyl)-5-amino-4-imidazolecarboxamide. 1-(5'-Phosphoribosyl)-5-amino-4-(N-succinocarboxamide)-imidazole <=> Fumarate + 1-(5'-Phosphoribosyl)-5-amino-4-imidazolecarboxamide (R04559, EC 4.3.2.2). Catalysed by adenylosuccinate lyase: SLGD_01018.
  1-(5'-Phosphoribosyl)-5-amino-4-imidazolecarboxamide <=> 1-(5'-Phosphoribosyl)-5-formamido-4-imidazolecarboxamide. 10-Formyltetrahydrofolate + 1-(5'-Phosphoribosyl)-5-amino-4-imidazolecarboxamide <=> Tetrahydrofolate + 1-(5'-Phosphoribosyl)-5-formamido-4-imidazolecarboxamide (R04560, EC 2.1.2.3). Catalysed by phosphoribosylaminoimidazolecarboxamide formyltransferase / IMP cyclohydrolase: SLGD_01801.
  N6-Acetyl-LL-2,6-diaminoheptanedioate <=> N-Acetyl-L-2-amino-6-oxopimelate. N6-Acetyl-LL-2,6-diaminoheptanedioate + 2-Oxoglutarate <=> N-Acetyl-L-2-amino-6-oxopimelate + L-Glutamate (R04467, EC 2.6.1.-). Catalysed by aminotransferase: SLGD_01826.
  2-Octaprenyl-6-methoxy-1,4-benzoquinone <=> 2-Octaprenyl-3-methyl-6-methoxy-1,4-benzoquinone. 2-Octaprenyl-6-methoxy-1,4-benzoquinone + S-Adenosyl-L-methionine <=> 2-Octaprenyl-3-methyl-6-methoxy-1,4-benzoquinone + S-Adenosyl-L-homocysteine (R04990). Catalysed by demethylmenaquinone methyltransferase / 2-methoxy-6-polyprenyl-1,4-benzoquinol methylase: SLGD_01436.
  meso-2,3-Butanediol <=> (S)-Acetoin. meso-2,3-Butanediol + NAD+ <=> (S)-Acetoin + NADH + H+ (R10504, EC 1.1.1.-). Catalysed by (R,R)-butanediol dehydrogenase / meso-butanediol dehydrogenase / diacetyl reductase: SLGD_00543.
  meso-2,3-Butanediol <=> (R)-Acetoin. meso-2,3-Butanediol + NAD+ <=> (R)-Acetoin + NADH + H+ (R10505, EC 1.1.1.-). Catalysed by meso-butanediol dehydrogenase / (S,S)-butanediol dehydrogenase / diacetyl reductase: SLGD_00178, SLGD_01196.
  Links Sinigrin and Sinigrin-6-phosphate. Sinigrin + Protein N(pi)-phospho-L-histidine <=> Sinigrin-6-phosphate + Protein histidine (R13791, EC 2.7.1.-). Catalysed by beta-glucoside PTS system EIICBA component: SLGD_00381.
  UDP-glucose <=> D-Glucose 1-phosphate. UTP + D-Glucose 1-phosphate <=> Diphosphate + UDP-glucose (R00289, EC 2.7.7.9). Catalysed by UTP--glucose-1-phosphate uridylyltransferase: SLGD_00509.
  D-Fructose <=> D-Fructose 6-phosphate. ATP + D-Fructose <=> ADP + D-Fructose 6-phosphate (R00760, EC 2.7.1.4). Catalysed by fructokinase: SLGD_00982.
  Sucrose <=> D-Fructose. Sucrose + H2O <=> D-Fructose + D-Glucose (R00801, EC 3.2.1.20, 3.2.1.26). Catalysed by alpha-glucosidase: SLGD_01406; beta-fructofuranosidase: SLGD_00981, SLGD_02518.
  (S)-3-Methyl-2-oxopentanoic acid + Enzyme N6-(lipoyl)lysine <=> [Dihydrolipoyllysine-residue (2-methylpropanoyl)transferase] S-(2-methylbutanoyl)dihydrolipoyllysine + CO2 (R04225, EC 1.2.4.4). Catalysed by 2-oxoisovalerate dehydrogenase E1 component subunit alpha: SLGD_01398; 2-oxoisovalerate dehydrogenase E1 component subunit beta: SLGD_01399.
  Enzyme N6-(dihydrolipoyl)lysine + NAD+ <=> Enzyme N6-(lipoyl)lysine + NADH + H+ (R07618, EC 1.8.1.4). Catalysed by dihydrolipoyl dehydrogenase: SLGD_00229, SLGD_00513, SLGD_01397, SLGD_01779.
  Sinigrin-6-phosphate + H2O <=> Allyl isothiocyanate + Sulfate + D-Glucose 6-phosphate (R13792, EC 3.2.1.86). Catalysed by 6-phospho-beta-glucosidase: SLGD_00382.

[Other genes on the map]
  SLGD_01013: Nitric oxide synthase oxygenase [K00491; EC 1.14.14.47]
  SLGD_00377: Pyruvate,phosphate dikinase [K01006; EC 2.7.9.1]
  SLGD_01677: Phosphate:acyl-ACP acyltransferase PlsX [K03621; EC 2.3.1.274]

[Modules complete in this genome]
  Valine/isoleucine biosynthesis, pyruvate => valine / 2-oxobutanoate => isoleucine (M00019)
  Cysteine biosynthesis, serine => cysteine (M00021)
  Shikimate pathway, phosphoenolpyruvate + erythrose-4P => chorismate (M00022)
  Tryptophan biosynthesis, chorismate => tryptophan (M00023)
  Riboflavin biosynthesis, plants and bacteria, GTP => riboflavin/FMN/FAD (M00125)
  C10-C20 isoprenoid biosynthesis, bacteria (M00364)
  Menaquinone biosynthesis, chorismate (+ polyprenyl-PP) => menaquinol (M00116)
  Threonine biosynthesis, aspartate => homoserine => threonine (M00018)
  Leucine biosynthesis, 2-oxoisovalerate => 2-oxoisocaproate (M00432)
  Staphyloxanthin biosynthesis, bacteria, farnesyl-PP => staphyloxanthin (M01038)

[Related pathways]
  Glycolysis / Gluconeogenesis; Citrate cycle (TCA cycle); Pentose phosphate pathway; Ascorbate and aldarate metabolism; Ubiquinone and other terpenoid-quinone biosynthesis; Arginine biosynthesis; Purine metabolism; Alanine, aspartate and glutamate metabolism; Glycine, serine and threonine metabolism; Monobactam biosynthesis; Cysteine and methionine metabolism; Valine, leucine and isoleucine degradation; Valine, leucine and isoleucine biosynthesis; Lysine biosynthesis; Histidine metabolism; Tryptophan metabolism; Phenylalanine, tyrosine and tryptophan biosynthesis; Novobiocin biosynthesis; Cyanoamino acid metabolism; Starch and sucrose metabolism; Streptomycin biosynthesis; Glycerophospholipid metabolism; Glyoxylate and dicarboxylate metabolism; Butanoate metabolism; Riboflavin metabolism; Pantothenate and CoA biosynthesis; Porphyrin metabolism; Terpenoid backbone biosynthesis; Carotenoid biosynthesis; Biosynthesis of various other secondary metabolites; Biosynthesis of various plant secondary metabolites; Biosynthesis of siderophore group nonribosomal peptides
